One subsystem of Model Exported from COBRA Toolbox (emilpaulitz/PCM), a genome-scale metabolic model of an organism or community that the file does not name: 17 reactions and 1 gene.

1. methylmalonyl-CoA epimerase
   (R)-Methylmalonyl-CoA => (S)-Methylmalonyl-CoA  (chloroplast)
   Note: Evidence and GPR from Uniprot or BRENDA

2. acetyl-CoA:propanoyl-CoA 2-C-acetyltransferase;
   [FA0705] CoA 2:0 [Acetyl coenzyme A] + Propanoyl-CoA => 2-Methylacetoacetyl-CoA + CoA  (chloroplast)
   Note: Evidence and GPR from Uniprot or BRENDA

3. acetyl-CoA:propanoyl-CoA 2-C-acetyltransferase; (reversible)
   2-Methylacetoacetyl-CoA + CoA => [FA0705] CoA 2:0 [Acetyl coenzyme A] + Propanoyl-CoA  (chloroplast)
   Note: Evidence and GPR from Uniprot or BRENDA

4. acetyl-CoA:acetoacetyl-CoA C-acetyltransferase (thioester-hydrolysing, carboxymethyl-forming)
   H2O, water + [FA0705] CoA 2:0 [Acetyl coenzyme A] + Acetoacetyl-CoA => (S)-3-Hydroxy-3-methylglutaryl-CoA + CoA  (chloroplast)
   Note: Evidence and GPR from Uniprot or BRENDA

5. (S)-3-hydroxy-3-methylglutaryl-CoA acetoacetate-lyase (acetyl-CoA-forming)
   (S)-3-Hydroxy-3-methylglutaryl-CoA => [FA0705] CoA 2:0 [Acetyl coenzyme A] + 4 H+, proton + Acetoacetate  (chloroplast)
   Note: Evidence and GPR from Uniprot or BRENDA

6. L-Isoleucine:2-oxoglutarate aminotransferase, EC 2.6.1.42
   alpha-Ketoglutarate, 2-Oxoglutarate + H+, proton + L-Isoleucine => Glutamate + (S)-3-Methyl-2-oxopentanoic acid  (chloroplast)
   Genes: ATKyr_1_3G45010

7. L-Leucine:2-oxoglutarate aminotransferase (reversible), EC 2.6.1.42
   Glutamate + 4-Methyl-2-oxopentanoate => alpha-Ketoglutarate, 2-Oxoglutarate + L-Leucine  (chloroplast)
   Genes: ATKyr_1_3G45010

8. L-Leucine:2-oxoglutarate aminotransferase, EC 2.6.1.42
   alpha-Ketoglutarate, 2-Oxoglutarate + L-Leucine => Glutamate + 4-Methyl-2-oxopentanoate  (chloroplast)
   Genes: ATKyr_1_3G45010

9. L-Valine:2-oxoglutarate aminotransferase (reversible), EC 2.6.1.42
   Glutamate + 3-Methyl-2-oxobutanoate => alpha-Ketoglutarate, 2-Oxoglutarate + L-Valine  (chloroplast)
   Genes: ATKyr_1_3G45010

10. L-Valine:2-oxoglutarate aminotransferase, EC 2.6.1.42
   alpha-Ketoglutarate, 2-Oxoglutarate + L-Valine => Glutamate + 3-Methyl-2-oxobutanoate  (chloroplast)
   Genes: ATKyr_1_3G45010

11. L-Isoleucine:2-oxoglutarate aminotransferase (reversible), EC 2.6.1.42
   Glutamate + (S)-3-Methyl-2-oxopentanoic acid => alpha-Ketoglutarate, 2-Oxoglutarate + H+, proton + L-Isoleucine  (chloroplast)
   Genes: ATKyr_1_3G45010

12. (S)-3-hydroxy-3-methylglutaryl-CoA hydro-lyase (trans-3-methylglutaconyl-CoA-forming)
   (S)-3-Hydroxy-3-methylglutaryl-CoA => H2O, water + 3-Methylglutaconyl-CoA  (chloroplast)
   Note: Evidence and GPR from Uniprot or BRENDA

13. (2S,3S)-3-hydroxy-2-methylbutanoyl-CoA hydro-liase (reversible)
   H2O, water + 2-Methylbut-2-enoyl-CoA => (2S,3S)-3-Hydroxy-2-methylbutanoyl-CoA  (chloroplast)
   Note: Evidence and GPR from Uniprot or BRENDA

14. (2S,3S)-3-hydroxy-2-methylbutanoyl-CoA hydro-liase
   (2S,3S)-3-Hydroxy-2-methylbutanoyl-CoA => H2O, water + 2-Methylbut-2-enoyl-CoA  (chloroplast)
   Note: Evidence and GPR from Uniprot or BRENDA

15. (S)-3-hydroxyisobutyryl-CoA hydro-lyase
   H2O, water + 2-Methylprop-2-enoyl-CoA => (S)-3-Hydroxyisobutyryl-CoA  (chloroplast)
   Note: Evidence and GPR from Uniprot or BRENDA

16. (S)-3-hydroxyisobutyryl-CoA hydro-lyase (reversible)
   (S)-3-Hydroxyisobutyryl-CoA => H2O, water + 2-Methylprop-2-enoyl-CoA  (chloroplast)
   Note: Evidence and GPR from Uniprot or BRENDA

17. (S)-3-hydroxyisobutyryl-CoA hydrolase
   H2O, water + (S)-3-Hydroxyisobutyryl-CoA => 4 H+, proton + (S)-3-Hydroxyisobutyrate + CoA  (chloroplast)
   Note: Evidence and GPR from Uniprot or BRENDA

Subsystem: Valine, leucine and isoleucine degradation